One subsystem of AGORA 1.03 Geobacillus vulcani PSS1, a genome-scale metabolic model of Geobacillus vulcani PSS1: 4 reactions and 9 genes.

- H2O + Diphosphate -> H+ + 2 phosphate in the cytosol. Inorganic Diphosphatase (EC 3.6.1.1), encoded by g.241237.CDS.1723 or g.241237.CDS.2766.
- 2 Ferrocytochrome C + 2 H+ + 0.5 O2 -> 2 Ferricytochrome c + H2O in the cytosol. cytochrome-c oxidase (2 protons), encoded by g.241237.CDS.3086 or g.241237.CDS.3535 or g.241237.CDS.3013 or g.241237.CDS.3250.
- 2 Ferricytochrome c [cytosol] + H+ [cytosol] + Menaquinol 7 [cytosol] <-> 2 Ferrocytochrome C [cytosol] + 3 H+ [extracellular space] + Menaquinone 7 [cytosol]. Cytochrome-c reductase (menaquinol 7: 3 protons), encoded by g.241237.CDS.2064 and g.241237.CDS.2372 and g.241237.CDS.1937.
- 2 Ferrocytochrome C [cytosol] + 6 H+ [cytosol] + 0.5 O2 [cytosol] -> 2 Ferricytochrome c [cytosol] + H2O [cytosol] + 4 H+ [extracellular space]. cytochrome-c oxidase (H+/e- = 2) (EC 1.9.3.1), encoded by g.241237.CDS.3086 and g.241237.CDS.3013 and g.241237.CDS.3250 and g.241237.CDS.3535.

Genes: g.241237.CDS.3086, g.241237.CDS.3535, g.241237.CDS.3013, g.241237.CDS.3250, g.241237.CDS.2064, g.241237.CDS.2372, g.241237.CDS.1937, g.241237.CDS.1723, g.241237.CDS.2766

Subsystem: Oxidative phosphorylation